Path2Models BMID000000142194: Glyoxylate and dicarboxylate metabolism
Organism: Methylophaga sp. (strain JAM1)
14 reactions and 25 genes.
The model assigns no subsystems; reactions are grouped by the KEGG pathway of their KEGG reaction, so a group may be only a fragment of its pathway. Arrows are two-way because the pipeline did not curate directions.

1. isocitrate hydro-lyase (cis-aconitate-forming) (MNXR30609_i), EC 4.2.1.3
   H2O + cis-aconitate(3-) <-> isocitrate(3-)  (intracellular)
   Genes: Q7A_2075

2. citrate hydro-lyase (cis-aconitate-forming) (MNXR443_i), EC 4.2.1.3, 4.2.1.4
   H2O + cis-aconitate(3-) <-> citrate  (intracellular)
   Genes: Q7A_2075

3. acetyl-CoA:oxaloacetate C-acetyltransferase (thioester-hydrolysing) (MNXR1298_i), EC 2.3.3.1, 2.3.3.3, 4.1.3.7
   H2O + acetyl-CoA(4-) + oxaloacetate <-> H(+) + CoA + citrate  (intracellular)
   Genes: Q7A_2823

4. L-Glutamate:ammonia ligase (ADP-forming) (MNXR32767_i), EC 6.3.1.2
   H(+) + L-glutamine zwitterion + ADP + phosphate <-> NH4(+) + ATP + L-glutamate  (intracellular)
   Genes: Q7A_1290

5. glycine synthase (MNXR2758_i), EC 1.4.4.2, 1.8.1.4, 2.1.2.10
   glycine + (6S)-5,6,7,8-tetrahydrofolate + NAD(+) <-> NADH(2-) + CO(2) + NH4(+) + (6R)-5,10-methylenetetrahydrofolate  (intracellular)
   Genes: Q7A_2551

6. Formate:NAD+ oxidoreductase (MNXR2200_i), EC 1.2.1.2
   formate + NAD(+) <-> NADH(2-) + CO(2)  (intracellular)
   Genes: Q7A_803 or Q7A_805 or Q7A_806 or Q7A_807 or Q7A_898 or Q7A_899 or Q7A_901 or Q7A_903

7. (S)-malate:NAD+ oxidoreductase (MNXR3464_i), EC 1.1.1.299, 1.1.1.37, 1.1.1.38
   H(+) + NADH(2-) + oxaloacetate <-> NAD(+) + (S)-malate  (intracellular)
   Genes: Q7A_97

8. 5,10-Methylenetetrahydrofolate:glycine hydroxymethyltransferase (MNXR2619_i), EC 2.1.2.1
   (6R)-5,10-methylenetetrahydrofolate + H2O + glycine <-> L-serine + (6S)-5,6,7,8-tetrahydrofolate  (intracellular)
   Genes: Q7A_2278

9. L-Serine:glyoxylate aminotransferase (MNXR5465_i), EC 2.6.1.45
   L-serine + glyoxylate <-> glycine + 3-hydroxypyruvate  (intracellular)
   Genes: Q7A_2278

10. 10-Formyltetrahydrofolate amidohydrolase (MNXR2317_i), EC 3.5.1.10
   H2O + 10-formyltetrahydrofolate(2-) <-> H(+) + formate + (6S)-5,6,7,8-tetrahydrofolate  (intracellular)
   Genes: Q7A_1155

11. 4-hydroxy-2-oxoglutarate glyoxylate-lyase (pyruvate-forming) (MNXR1487_i), EC 4.1.1.3, 4.1.2.14, 4.1.3.16
   pyruvate + glyoxylate <-> 4-hydroxy-2-oxoglutarate(2-)  (intracellular)
   Genes: Q7A_2186

12. D-Ribulose 1,5-bisphosphate oxygenase (MNXR13127_i), EC 4.1.1.-, 4.1.1.39
   2 H(+) + 3-phospho-D-glycerate + 2-phosphonatoglycolate(3-) <-> D-ribulose 1,5-bisphosphate(4-) + dioxygen  (intracellular)
   Genes: Q7A_522 or Q7A_523 or Q7A_1792

13. hydrogen-peroxide:hydrogen-peroxide oxidoreductase (MNXR1045_i), EC 1.11.1.21, 1.11.1.6
   2 H2O + dioxygen <-> 2 hydrogen peroxide  (intracellular)
   Genes: Q7A_171 or Q7A_2589 or Q7A_416

14. 2-Phosphoglycolate phosphohydrolase (MNXR4193_i), EC 3.1.3.18
   H2O + 2-phosphonatoglycolate(3-) <-> glycolate + phosphate  (intracellular)
   Genes: Q7A_1676 or Q7A_2981 or Q7A_953

Genes: Q7A_2075, Q7A_2823, Q7A_97, Q7A_1290, Q7A_2278, Q7A_2186, Q7A_1155, Q7A_803, Q7A_805, Q7A_806, Q7A_807, Q7A_898, Q7A_899, Q7A_901, Q7A_903, Q7A_522, Q7A_523, Q7A_1792, Q7A_1676, Q7A_2981, Q7A_953, Q7A_2551, Q7A_171, Q7A_2589, Q7A_416